# Metabolic pathways - Rhodovulum sp. P5 (part 8 of 8)
KEGG pathway rhc01100
Organism: Rhodovulum sp. P5 (Prokaryotes > Bacteria > Alphaproteobacteria > Rhodovulum)
The steps and any description are KEGG's general ones. This genome's genes are matched to them by orthology.

Further reactions
Glutathione disulfide <=> Glutathione. 2 Glutathione + ROOH <=> Glutathione disulfide + H2O + ROH (R12578, EC 1.11.1.27). Catalysed by glutaredoxin/glutathione-dependent peroxiredoxin: RGUI_2694.
L-Fuculose 1-phosphate <=> Glycerone phosphate. L-Fuculose 1-phosphate <=> Glycerone phosphate + (S)-Lactaldehyde (R02262, EC 4.1.2.17). Catalysed by L-fuculose-phosphate aldolase: RGUI_1432.
Peptide <=> L-Proline. Peptide + H2O <=> L-Proline + Peptide (R00135, EC 3.4.11.5). Catalysed by proline iminopeptidase: RGUI_2514.
4-Hydroxy-2-oxoglutarate <=> Glyoxylate. 4-Hydroxy-2-oxoglutarate <=> Pyruvate + Glyoxylate (R00470, EC 4.1.3.42). Catalysed by 2-dehydro-3-deoxyphosphogluconate aldolase / (4S)-4-hydroxy-2-oxoglutarate aldolase: RGUI_3861.
L-Asparagine <=> L-Aspartate. L-Asparagine + H2O <=> L-Aspartate + Ammonia (R00485, EC 3.5.1.1). Catalysed by L-asparaginase: RGUI_0483.
ITP <=> IMP. ITP + H2O <=> IMP + Diphosphate (R00720, EC 3.6.1.66). Catalysed by XTP/dITP diphosphohydrolase: RGUI_2469; nucleoside triphosphate diphosphatase: RGUI_1522.
ITP <=> IDP. ATP + IDP <=> ADP + ITP (R00722, EC 2.7.4.6). Catalysed by nucleoside-diphosphate kinase: RGUI_1501.
Ethanol <=> Acetaldehyde. Ethanol + NADP+ <=> Acetaldehyde + NADPH + H+ (R00746, EC 1.1.1.2). Catalysed by alcohol dehydrogenase (NADP+): RGUI_3072.
Ethanol <=> Acetaldehyde. Ethanol + NAD+ <=> Acetaldehyde + NADH + H+ (R00754, EC 1.1.1.1). Catalysed by S-(hydroxymethyl)glutathione dehydrogenase / alcohol dehydrogenase: RGUI_0958; alcohol dehydrogenase, propanol-preferring: RGUI_3476.
Mannitol <=> D-Fructose. Mannitol + NAD+ <=> D-Fructose + NADH + H+ (R00868, EC 1.1.1.67). Catalysed by mannitol 2-dehydrogenase: RGUI_0088.
D-Sorbitol <=> D-Fructose. D-Sorbitol + NAD+ <=> D-Fructose + NADH + H+ (R00875, EC 1.1.1.-). Catalysed by galactitol 2-dehydrogenase / sorbitol dehydrogenase: RGUI_0089.
D-Ribose <=> D-Ribose 5-phosphate. ATP + D-Ribose <=> ADP + D-Ribose 5-phosphate (R01051, EC 2.7.1.15). Catalysed by ribokinase: RGUI_2475.
ADP-ribose <=> D-Ribose 5-phosphate. ADP-ribose + H2O <=> AMP + D-Ribose 5-phosphate (R01054, EC 3.6.1.13, 3.6.1.-). Catalysed by ADP-ribose diphosphatase: RGUI_1022.
O-Acetyl-L-homoserine <=> L-Homocysteine. O-Acetyl-L-homoserine + Hydrogen sulfide <=> L-Homocysteine + Acetate (R01287, EC 2.5.1.49). Catalysed by O-acetylhomoserine (thiol)-lyase: RGUI_3759.
Acyl-[acyl-carrier protein] <=> trans-2,3-Dehydroacyl-[acyl-carrier protein]. Acyl-[acyl-carrier protein] + NADP+ <=> trans-2,3-Dehydroacyl-[acyl-carrier protein] + NADPH + H+ (R01404, EC 1.3.1.10). Catalysed by enoyl-[acyl-carrier protein] reductase I: RGUI_0560, RGUI_1490, RGUI_2002.
5-Methylcytosine <=> Thymine. 5-Methylcytosine + H2O <=> Thymine + Ammonia (R01411, EC 3.5.4.1). Catalysed by cytosine/creatinine deaminase: RGUI_4348.
D-Xylonate <=> 2-Dehydro-3-deoxy-D-xylonate. D-Xylonate <=> 2-Dehydro-3-deoxy-D-xylonate + H2O (R02429, EC 4.2.1.82). Catalysed by xylonate dehydratase: RGUI_3933.
Cob(I)alamin <=> Cobamide coenzyme. ATP + Cob(I)alamin <=> Triphosphate + Cobamide coenzyme (R01492, EC 2.5.1.17). Catalysed by cob(I)alamin adenosyltransferase: RGUI_2903; cob(I)alamin adenosyltransferase: RGUI_4250.
Deoxycytidine <=> dCMP. dCMP + H2O <=> Deoxycytidine + Orthophosphate (R01664, EC 3.1.3.5, 3.1.3.89). Catalysed by 5'/3'-nucleotidase: RGUI_1853; 5'-nucleotidase: RGUI_2436; 5'-nucleotidase / UDP-sugar diphosphatase: RGUI_0726.
Butanoic acid <=> Butanoyl-CoA. Butanoyl-CoA + Acetate <=> Butanoic acid + Acetyl-CoA (R01179, EC 2.8.3.8). Catalysed by acetate CoA/acetoacetate CoA-transferase alpha subunit: RGUI_3628; acetate CoA/acetoacetate CoA-transferase beta subunit: RGUI_3629.
Pyridoxal <=> Pyridoxamine. Pyridoxamine + H2O + Oxygen <=> Pyridoxal + Ammonia + Hydrogen peroxide (R01710, EC 1.4.3.5). Catalysed by pyridoxamine 5'-phosphate oxidase: RGUI_1489.
Pyridoxal <=> Pyridoxine. Pyridoxine + Oxygen <=> Pyridoxal + Hydrogen peroxide (R01711, EC 1.4.3.5). Catalysed by pyridoxamine 5'-phosphate oxidase: RGUI_1489.
(R)-S-Lactoylglutathione <=> (R)-Lactate. (R)-S-Lactoylglutathione + H2O <=> Glutathione + (R)-Lactate (R01736, EC 3.1.2.6). Catalysed by hydroxyacylglutathione hydrolase: RGUI_1414.
O-Acetyl-L-homoserine <=> L-Homoserine. Acetyl-CoA + L-Homoserine <=> CoA + O-Acetyl-L-homoserine (R01776, EC 2.3.1.31). Catalysed by homoserine O-succinyltransferase/O-acetyltransferase: RGUI_0126.
Quinate <=> 3-Dehydroquinate. Quinate + NAD+ <=> 3-Dehydroquinate + NADH + H+ (R01872, EC 1.1.1.24). Catalysed by quinate/shikimate dehydrogenase (NAD+): RGUI_2714.
O-Acetyl-L-homoserine <=> L-Homocysteine. O-Acetyl-L-homoserine + Thiosulfate + Thioredoxin + H+ <=> L-Homocysteine + Sulfite + Thioredoxin disulfide + Acetate (R02026). Catalysed by O-acetylhomoserine (thiol)-lyase: RGUI_3759.
Imidazole-4-acetaldehyde <=> Imidazole-4-acetate. Imidazole-4-acetaldehyde + NAD+ + H2O <=> Imidazole-4-acetate + NADH + H+ (R04065, EC 1.2.1.3). Catalysed by aldehyde dehydrogenase (NAD+): RGUI_0497, RGUI_2379, RGUI_3724, RGUI_4280.
Nicotinamide-beta-riboside <=> Nicotinamide. Nicotinamide-beta-riboside + Orthophosphate <=> Nicotinamide + alpha-D-Ribose 1-phosphate (R02294, EC 2.4.2.1). Catalysed by purine-nucleoside phosphorylase: RGUI_0612.
Nicotinamide-beta-riboside <=> Nicotinamide D-ribonucleotide. Nicotinamide D-ribonucleotide + H2O <=> Nicotinamide-beta-riboside + Orthophosphate (R02323, EC 3.1.3.5). Catalysed by 5'/3'-nucleotidase: RGUI_1853; 5'-nucleotidase / UDP-sugar diphosphatase: RGUI_0726.
Nicotinamide D-ribonucleotide <=> NAD+. NAD+ + H2O <=> AMP + Nicotinamide D-ribonucleotide (R00103, EC 3.6.1.22, 3.6.1.9). Catalysed by NAD+ diphosphatase: RGUI_1255; nucleoside triphosphate diphosphatase: RGUI_1522.
Nicotinamide D-ribonucleotide <=> NAD+. ATP + Nicotinamide D-ribonucleotide <=> Diphosphate + NAD+ (R00137, EC 2.7.7.18). Catalysed by nicotinate-nucleotide adenylyltransferase: RGUI_3987.
Nicotinamide D-ribonucleotide <=> Nicotinate D-ribonucleotide. Nicotinamide D-ribonucleotide + H2O <=> Nicotinate D-ribonucleotide + Ammonia (R02322, EC 3.5.1.42). Catalysed by nicotinamide-nucleotide amidase: RGUI_4021.
2,4-Diketo-3-deoxy-L-fuconate <=> (S)-Lactate. 2,4-Diketo-3-deoxy-L-fuconate + H2O <=> (S)-Lactate + Pyruvate (R10691, EC 3.7.1.26). Catalysed by 2,4-didehydro-3-deoxy-L-rhamnonate hydrolase: RGUI_3949.
Deoxycytidine <=> Deoxyuridine. Deoxycytidine + H2O <=> Deoxyuridine + Ammonia (R02485, EC 3.5.4.5). Catalysed by cytidine deaminase: RGUI_0931.
Deoxyuridine <=> dUMP. ATP + Deoxyuridine <=> ADP + dUMP (R02099, EC 2.7.1.21). Catalysed by thymidine kinase: RGUI_3727.
Deoxyuridine <=> dUMP. dUMP + H2O <=> Deoxyuridine + Orthophosphate (R02102, EC 3.1.3.5, 3.1.3.89). Catalysed by 5'/3'-nucleotidase: RGUI_1853; 5'-nucleotidase: RGUI_2436; 5'-nucleotidase / UDP-sugar diphosphatase: RGUI_0726.
Deoxyuridine <=> Uracil. Deoxyuridine + Orthophosphate <=> Uracil + 2-Deoxy-D-ribose 1-phosphate (R02484, EC 2.4.2.4, 2.4.2.1). Catalysed by thymidine phosphorylase: RGUI_0930; purine-nucleoside phosphorylase: RGUI_0612.
(R)-Lactaldehyde <=> Methylglyoxal. (R)-Lactaldehyde + NAD+ <=> Methylglyoxal + NADH + H+ (R02527, EC 1.1.1.79). Catalysed by glyoxylate/hydroxypyruvate reductase: RGUI_2953.
(R)-S-Lactoylglutathione <=> Methylglyoxal. (R)-S-Lactoylglutathione <=> Glutathione + Methylglyoxal (R02530, EC 4.4.1.5). Catalysed by lactoylglutathione lyase: RGUI_3359.
beta-D-Fructose 6-phosphate <=> alpha-D-Glucose 6-phosphate. alpha-D-Glucose 6-phosphate <=> beta-D-Fructose 6-phosphate (R02740, EC 5.3.1.9). Catalysed by glucose-6-phosphate isomerase: RGUI_2206.
2-Deoxy-D-ribose 1-phosphate <=> 2-Deoxy-D-ribose 5-phosphate (R02749, EC 5.4.2.7). Catalysed by phosphopentomutase: RGUI_0929.
2-Deoxy-D-ribose 5-phosphate <=> D-Glyceraldehyde 3-phosphate. 2-Deoxy-D-ribose 5-phosphate <=> D-Glyceraldehyde 3-phosphate + Acetaldehyde (R01066, EC 4.1.2.4). Catalysed by deoxyribose-phosphate aldolase: RGUI_3725.
2-Deoxy-D-ribose 5-phosphate <=> Deoxyribose. 2-Deoxy-D-ribose 5-phosphate + ADP <=> Deoxyribose + ATP (R02750, EC 2.7.1.15). Catalysed by ribokinase: RGUI_2475.
3-Oxoacyl-[acyl-carrier protein] <=> (3R)-3-Hydroxyacyl-[acyl-carrier protein]. (3R)-3-Hydroxyacyl-[acyl-carrier protein] + NADP+ <=> 3-Oxoacyl-[acyl-carrier protein] + NADPH + H+ (R02767, EC 1.1.1.100). Catalysed by 3-oxoacyl-[acyl-carrier protein] reductase: RGUI_0326, RGUI_0499, RGUI_1145.
(3R)-3-Hydroxyacyl-[acyl-carrier protein] <=> trans-2,3-Dehydroacyl-[acyl-carrier protein]. (3R)-3-Hydroxyacyl-[acyl-carrier protein] <=> trans-2,3-Dehydroacyl-[acyl-carrier protein] + H2O (R10208, EC 4.2.1.59). Catalysed by 3-hydroxyacyl-[acyl-carrier protein] dehydratase / trans-2-decenoyl-[acyl-carrier protein] isomerase: RGUI_0558; 3-hydroxyacyl-[acyl-carrier-protein] dehydratase: RGUI_0158.
UDP-N-acetylmuramoyl-L-alanine <=> UDP-N-acetylmuramoyl-L-alanyl-D-glutamate. ATP + UDP-N-acetylmuramoyl-L-alanine + D-Glutamate <=> ADP + Orthophosphate + UDP-N-acetylmuramoyl-L-alanyl-D-glutamate (R02783, EC 6.3.2.9). Catalysed by UDP-N-acetylmuramoylalanine--D-glutamate ligase: RGUI_1902.
UDP-N-acetylmuramoyl-L-alanyl-gamma-D-glutamyl-L-lysine <=> UDPMurNAc(oyl-L-Ala-D-gamma-Glu-L-Lys-D-Ala-D-Ala). ATP + UDP-N-acetylmuramoyl-L-alanyl-gamma-D-glutamyl-L-lysine + D-Alanyl-D-alanine <=> ADP + Orthophosphate + UDPMurNAc(oyl-L-Ala-D-gamma-Glu-L-Lys-D-Ala-D-Ala) (R04573, EC 6.3.2.10). Catalysed by UDP-N-acetylmuramoyl-tripeptide--D-alanyl-D-alanine ligase: RGUI_1907.
UDPMurNAc(oyl-L-Ala-D-gamma-Glu-L-Lys-D-Ala-D-Ala) <=> MurAc(oyl-L-Ala-D-gamma-Glu-L-Lys-D-Ala-D-Ala)-diphospho-undecaprenol. UDPMurNAc(oyl-L-Ala-D-gamma-Glu-L-Lys-D-Ala-D-Ala) + di-trans,poly-cis-Undecaprenyl phosphate <=> UMP + MurAc(oyl-L-Ala-D-gamma-Glu-L-Lys-D-Ala-D-Ala)-diphospho-undecaprenol (R05629, EC 2.7.8.13). Catalysed by phospho-N-acetylmuramoyl-pentapeptide-transferase: RGUI_1906.
MurAc(oyl-L-Ala-D-gamma-Glu-L-Lys-D-Ala-D-Ala)-diphospho-undecaprenol <=> Undecaprenyl-diphospho-N-acetylmuramoyl-(N-acetylglucosamine)-L-alanyl-gamma-D-glutamyl-L-lysyl-D-alanyl-D-alanine. MurAc(oyl-L-Ala-D-gamma-Glu-L-Lys-D-Ala-D-Ala)-diphospho-undecaprenol + UDP-N-acetyl-alpha-D-glucosamine <=> Undecaprenyl-diphospho-N-acetylmuramoyl-(N-acetylglucosamine)-L-alanyl-gamma-D-glutamyl-L-lysyl-D-alanyl-D-alanine + UDP (R05662, EC 2.4.1.227). Catalysed by UDP-N-acetylglucosamine--N-acetylmuramyl-(pentapeptide) pyrophosphoryl-undecaprenol N-acetylglucosamine transferase: RGUI_1898.
XTP <=> Xanthosine 5'-phosphate. XTP + H2O <=> Xanthosine 5'-phosphate + Diphosphate (R02720, EC 3.6.1.66). Catalysed by XTP/dITP diphosphohydrolase: RGUI_2469.
Pantetheine <=> Pantetheine 4'-phosphate. ATP + Pantetheine <=> ADP + Pantetheine 4'-phosphate (R02971, EC 2.7.1.33). Catalysed by type III pantothenate kinase: RGUI_0416.
UDP-N-acetylmuramoyl-L-alanine <=> UDP-N-acetylmuramate. ATP + UDP-N-acetylmuramate + L-Alanine <=> ADP + Orthophosphate + UDP-N-acetylmuramoyl-L-alanine (R03193, EC 6.3.2.8). Catalysed by UDP-N-acetylmuramate--alanine ligase: RGUI_1897.
4-Trimethylammoniobutanal <=> 4-Trimethylammoniobutanoate. 4-Trimethylammoniobutanal + NAD+ + H2O <=> 4-Trimethylammoniobutanoate + NADH + H+ (R03283, EC 1.2.1.3). Catalysed by aldehyde dehydrogenase (NAD+): RGUI_0497, RGUI_2379, RGUI_3724, RGUI_4280.
2-Carboxy-2,5-dihydro-5-oxofuran-2-acetate <=> 2-Oxo-2,3-dihydrofuran-5-acetate. 2-Carboxy-2,5-dihydro-5-oxofuran-2-acetate <=> 2-Oxo-2,3-dihydrofuran-5-acetate + CO2 (R03470, EC 4.1.1.44). Catalysed by 4-carboxymuconolactone decarboxylase: RGUI_0423, RGUI_1119, RGUI_2838, RGUI_3075.
2',3'-Cyclic AMP <=> 3'-AMP. 2',3'-Cyclic AMP + H2O <=> 3'-AMP (R03537, EC 3.1.4.16). Catalysed by 2',3'-cyclic-nucleotide 2'-phosphodiesterase / 3'-nucleotidase: RGUI_1254; 2',3'-cyclic-nucleotide 2'-phosphodiesterase: RGUI_3791.
3'-AMP <=> Adenosine. 3'-AMP + H2O <=> Adenosine + Orthophosphate (R01562, EC 3.1.3.6). Catalysed by 2',3'-cyclic-nucleotide 2'-phosphodiesterase / 3'-nucleotidase: RGUI_1254; 5'/3'-nucleotidase: RGUI_1853.
2',3'-Cyclic UMP <=> 3'-UMP. 2',3'-Cyclic UMP + H2O <=> 3'-UMP (R03538, EC 3.1.4.16). Catalysed by 2',3'-cyclic-nucleotide 2'-phosphodiesterase / 3'-nucleotidase: RGUI_1254; 2',3'-cyclic-nucleotide 2'-phosphodiesterase: RGUI_3791.
3'-UMP <=> Uridine. 3'-UMP + H2O <=> Uridine + Orthophosphate (R01877, EC 3.1.3.6). Catalysed by 2',3'-cyclic-nucleotide 2'-phosphodiesterase / 3'-nucleotidase: RGUI_1254; 5'/3'-nucleotidase: RGUI_1853.
Cyanate <=> Carbamate. Cyanate + H+ + HCO3- <=> CO2 + Carbamate (R03546, EC 4.2.1.104). Catalysed by cyanate lyase: RGUI_2220.
Carbamate <=> Carbamoyl phosphate. ATP + Carbamate <=> ADP + Carbamoyl phosphate (R01395, EC 6.3.5.5). Catalysed by carbamoyl-phosphate synthase large subunit: RGUI_3996; carbamoyl-phosphate synthase small subunit: RGUI_1150.
L-Selenocysteine <=> L-Alanine + Hydrogen selenide. L-Selenocysteine + Reduced acceptor <=> Hydrogen selenide + L-Alanine + Acceptor (R03599, EC 4.4.1.16). Catalysed by cysteine desulfurase / selenocysteine lyase: RGUI_3552.
Hydrogen selenide <=> Selenophosphoric acid. ATP + Hydrogen selenide + H2O <=> AMP + Selenophosphoric acid + Orthophosphate (R03595, EC 2.7.9.3). Catalysed by selenide, water dikinase: RGUI_3230.
Glutaminyl-tRNA <=> L-Glutamyl-tRNA(Gln). Glutaminyl-tRNA + L-Glutamate + Orthophosphate + ADP <=> L-Glutamyl-tRNA(Gln) + L-Glutamine + ATP + H2O (R03905, EC 6.3.5.7). Catalysed by aspartyl-tRNA(Asn)/glutamyl-tRNA(Gln) amidotransferase subunit A: RGUI_1642, RGUI_2364; aspartyl-tRNA(Asn)/glutamyl-tRNA(Gln) amidotransferase subunit B: RGUI_1863; aspartyl-tRNA(Asn)/glutamyl-tRNA(Gln) amidotransferase subunit C: RGUI_1641.
2',3'-Cyclic CMP <=> 3'-CMP. 2',3'-Cyclic CMP + H2O <=> 3'-CMP (R03929, EC 3.1.4.16). Catalysed by 2',3'-cyclic-nucleotide 2'-phosphodiesterase / 3'-nucleotidase: RGUI_1254; 2',3'-cyclic-nucleotide 2'-phosphodiesterase: RGUI_3791.
3'-CMP <=> Cytidine. 3'-CMP + H2O <=> Cytidine + Orthophosphate (R02370, EC 3.1.3.6). Catalysed by 2',3'-cyclic-nucleotide 2'-phosphodiesterase / 3'-nucleotidase: RGUI_1254; 5'/3'-nucleotidase: RGUI_1853.
3-Hydroxyisovaleryl-CoA <=> 3-Methylcrotonyl-CoA. 3-Hydroxyisovaleryl-CoA <=> 3-Methylcrotonyl-CoA + H2O (R04137, EC 4.2.1.17). Catalysed by 3-hydroxyacyl-CoA dehydrogenase / enoyl-CoA hydratase / 3-hydroxybutyryl-CoA epimerase: RGUI_0920.
2-Aminoethylphosphonate <=> Phosphonoacetaldehyde. 2-Aminoethylphosphonate + Pyruvate <=> Phosphonoacetaldehyde + L-Alanine (R04152, EC 2.6.1.37). Catalysed by 2-aminoethylphosphonate-pyruvate transaminase: RGUI_0660.
(2S,3S)-3-Hydroxy-2-methylbutanoyl-CoA <=> 2-Methylacetoacetyl-CoA. (2S,3S)-3-Hydroxy-2-methylbutanoyl-CoA + NAD+ <=> 2-Methylacetoacetyl-CoA + NADH + H+ (R04203, EC 1.1.1.35). Catalysed by 3-hydroxyacyl-CoA dehydrogenase / enoyl-CoA hydratase / 3-hydroxybutyryl-CoA epimerase: RGUI_0920.
(2S,3S)-3-Hydroxy-2-methylbutanoyl-CoA <=> 2-Methylbut-2-enoyl-CoA. (2S,3S)-3-Hydroxy-2-methylbutanoyl-CoA <=> 2-Methylbut-2-enoyl-CoA + H2O (R04204, EC 4.2.1.17). Catalysed by 3-hydroxyacyl-CoA dehydrogenase / enoyl-CoA hydratase / 3-hydroxybutyryl-CoA epimerase: RGUI_0920.
3-(3-Hydroxyphenyl)propanoic acid <=> 3-(2,3-Dihydroxyphenyl)propanoate. 3-(3-Hydroxyphenyl)propanoic acid + Oxygen + NADH + H+ <=> 3-(2,3-Dihydroxyphenyl)propanoate + H2O + NAD+ (R06786, EC 1.14.13.127). Catalysed by 3-(3-hydroxy-phenyl)propionate hydroxylase: RGUI_2337.
Phenylpropanoate <=> cis-3-(Carboxy-ethyl)-3,5-cyclo-hexadiene-1,2-diol. Phenylpropanoate + Oxygen + NADH + H+ <=> cis-3-(Carboxy-ethyl)-3,5-cyclo-hexadiene-1,2-diol + NAD+ (R06782, EC 1.14.12.19). Catalysed by 3-phenylpropionate/trans-cinnamate dioxygenase ferredoxin reductase component: RGUI_2695.
5-Hydroxyindoleacetaldehyde <=> 5-Hydroxyindoleacetate. 5-Hydroxyindoleacetaldehyde + NAD+ + H2O <=> 5-Hydroxyindoleacetate + H+ + NADH (R04903, EC 1.2.1.3). Catalysed by aldehyde dehydrogenase (NAD+): RGUI_0497, RGUI_2379, RGUI_3724, RGUI_4280.
5-Hydroxykynurenamine <=> 5-Hydroxykynurenine. 5-Hydroxykynurenamine + CO2 <=> 5-Hydroxykynurenine (R04909, EC 4.1.1.28). Catalysed by aromatic-L-amino-acid/L-tryptophan decarboxylase: RGUI_0736.
L-Selenocystathionine <=> Selenohomocysteine. L-Selenocystathionine + H2O <=> Selenohomocysteine + Ammonia + Pyruvate (R04941, EC 4.4.1.13). Catalysed by cysteine-S-conjugate beta-lyase: RGUI_1246.
Selenohomocysteine <=> L-Selenomethionine. Selenohomocysteine + 5-Methyltetrahydropteroyltri-L-glutamate <=> L-Selenomethionine + Tetrahydropteroyltri-L-glutamate (R09365, EC 2.1.1.13). Catalysed by 5-methyltetrahydrofolate--homocysteine methyltransferase: RGUI_1446, RGUI_3471, RGUI_3654.
L-Selenomethionine <=> Selenomethionyl-tRNA(Met). ATP + L-Selenomethionine + tRNA(Met) <=> AMP + Diphosphate + Selenomethionyl-tRNA(Met) (R04773, EC 6.1.1.10). Catalysed by methionyl-tRNA synthetase: RGUI_3123.
2',3'-Cyclic GMP <=> Guanosine 3'-phosphate. 2',3'-Cyclic GMP + H2O <=> Guanosine 3'-phosphate (R05135, EC 3.1.4.16). Catalysed by 2',3'-cyclic-nucleotide 2'-phosphodiesterase / 3'-nucleotidase: RGUI_1254; 2',3'-cyclic-nucleotide 2'-phosphodiesterase: RGUI_3791.
Guanosine 3'-phosphate <=> Guanosine. Guanosine 3'-phosphate + H2O <=> Guanosine + Orthophosphate (R02148, EC 3.1.3.6). Catalysed by 2',3'-cyclic-nucleotide 2'-phosphodiesterase / 3'-nucleotidase: RGUI_1254; 5'/3'-nucleotidase: RGUI_1853.
Ethanol <=> Acetaldehyde. Ethanol + 2 Ferricytochrome c <=> 2 Ferrocytochrome c + Acetaldehyde + 2 H+ (R05198, EC 1.1.2.8). Catalysed by alcohol dehydrogenase (cytochrome c): RGUI_2633.
trans-3-Chloroacrylic acid <=> trans-3-Chloroallyl aldehyde. trans-3-Chloroallyl aldehyde + H2O <=> trans-3-Chloroacrylic acid + 2 H+ (R05237, EC 1.2.1.3). Catalysed by aldehyde dehydrogenase (NAD+): RGUI_0497, RGUI_2379, RGUI_3724, RGUI_4280.
trans-3-Chloroallyl aldehyde <=> trans-3-Chloro-2-propene-1-ol. trans-3-Chloro-2-propene-1-ol + NAD+ <=> trans-3-Chloroallyl aldehyde + NADH + H+ (R05233, EC 1.1.1.1). Catalysed by S-(hydroxymethyl)glutathione dehydrogenase / alcohol dehydrogenase: RGUI_0958; alcohol dehydrogenase, propanol-preferring: RGUI_3476.
cis-3-Chloroacrylic acid <=> cis-3-Chloroallyl aldehyde. cis-3-Chloroallyl aldehyde + H2O <=> cis-3-Chloroacrylic acid + 2 H+ (R05238, EC 1.2.1.3). Catalysed by aldehyde dehydrogenase (NAD+): RGUI_0497, RGUI_2379, RGUI_3724, RGUI_4280.
cis-3-Chloroallyl aldehyde <=> cis-3-Chloro-2-propene-1-ol. cis-3-Chloro-2-propene-1-ol + NAD+ <=> cis-3-Chloroallyl aldehyde + NADH + H+ (R05234, EC 1.1.1.1). Catalysed by S-(hydroxymethyl)glutathione dehydrogenase / alcohol dehydrogenase: RGUI_0958; alcohol dehydrogenase, propanol-preferring: RGUI_3476.
Chloroacetic acid <=> Chloroacetaldehyde. Chloroacetaldehyde + NAD+ + H2O <=> Chloroacetic acid + NADH + H+ (R05286, EC 1.2.1.3). Catalysed by aldehyde dehydrogenase (NAD+): RGUI_0497, RGUI_2379, RGUI_3724, RGUI_4280.
Chloroacetaldehyde <=> 2-Chloroethanol. 2-Chloroethanol + 2 Ferricytochrome c <=> Chloroacetaldehyde + 2 Ferrocytochrome c + 2 H+ (R05285, EC 1.1.2.8). Catalysed by alcohol dehydrogenase (cytochrome c): RGUI_2633.
Chloroacetic acid <=> Glycolate. Chloroacetic acid + H2O <=> Glycolate + Hydrochloric acid (R05287, EC 3.8.1.2, 3.8.1.3). Catalysed by 2-haloacid dehalogenase: RGUI_0715; haloacetate dehalogenase: RGUI_2701.
Biuret <=> Urea-1-carboxylate. Biuret + H2O <=> Urea-1-carboxylate + Ammonia (R05563, EC 3.5.1.84). Catalysed by biuret amidohydrolase: RGUI_3084.
Cobalt-precorrin 3 <=> Cobalt-precorrin 4. Cobalt-precorrin 3 + S-Adenosyl-L-methionine <=> Cobalt-precorrin 4 + S-Adenosyl-L-homocysteine (R05809, EC 2.1.1.131). Catalysed by precorrin-3B C17-methyltransferase / cobalt-factor III methyltransferase: RGUI_1450.
L-Allothreonine <=> Glycine. L-Allothreonine <=> Glycine + Acetaldehyde (R06171, EC 4.1.2.48). Catalysed by threonine aldolase: RGUI_1406.
(R)-Lipoate <=> Lipoyl-AMP. ATP + (R)-Lipoate <=> Diphosphate + Lipoyl-AMP (R07770, EC 6.3.1.20). Catalysed by lipoate---protein ligase: RGUI_1287, RGUI_1564.
3-Fluoro-cis,cis-muconate <=> 4-Fluoromuconolactone (R08116, EC 5.5.1.1). Catalysed by muconate cycloisomerase: RGUI_0197.
Chlorophyll b <=> Chlorophyllide b. Chlorophyllide b + Phytyl diphosphate <=> Chlorophyll b + Diphosphate (R09067, EC 2.5.1.62). Catalysed by chlorophyll/bacteriochlorophyll a synthase: RGUI_1990.
Linamarin <=> Acetone cyanohydrin. Linamarin + H2O <=> Acetone cyanohydrin + beta-D-Glucose (R10040, EC 3.2.1.21). Catalysed by beta-glucosidase: RGUI_4300.
2-Dehydro-3-deoxy-L-fuconate <=> 2,4-Diketo-3-deoxy-L-fuconate. 2-Dehydro-3-deoxy-L-fuconate + NAD+ <=> 2,4-Diketo-3-deoxy-L-fuconate + NADH + H+ (R10690, EC 1.1.1.434). Catalysed by 2-dehydro-3-deoxy-L-fuconate 4-dehydrogenase: RGUI_3941.
(S)-2-Aminobutanoate <=> 2-Oxobutanoate. (S)-2-Aminobutanoate + 2-Oxoglutarate <=> 2-Oxobutanoate + L-Glutamate (R10991, EC 2.6.1.42). Catalysed by branched-chain amino acid aminotransferase: RGUI_0591, RGUI_2684.
(S)-2-Aminobutanoate <=> gamma-L-Glutamyl-L-2-aminobutyrate. ATP + L-Glutamate + (S)-2-Aminobutanoate <=> ADP + Orthophosphate + gamma-L-Glutamyl-L-2-aminobutyrate (R10993, EC 6.3.2.2). Catalysed by glutamate---cysteine ligase: RGUI_2074.
gamma-L-Glutamyl-L-2-aminobutyrate <=> Ophthalmate. ATP + gamma-L-Glutamyl-L-2-aminobutyrate + Glycine <=> ADP + Orthophosphate + Ophthalmate (R10994, EC 6.3.2.3). Catalysed by glutathione synthase: RGUI_1630.
(R)-Lipoate <=> Enzyme N6-(lipoyl)lysine. ATP + (R)-Lipoate + [Lipoyl-carrier protein]-L-lysine <=> Protein N6-(lipoyl)lysine + AMP + Diphosphate (R11143, EC 6.3.1.20). Catalysed by lipoate---protein ligase: RGUI_1287, RGUI_1564.
H. pylori KDO2-lipid IVA <=> Stearoyl-KDO2-lipid IVA. Octadecanoyl-[acyl-carrier protein] + H. pylori KDO2-lipid IVA <=> Stearoyl-KDO2-lipid IVA + Acyl-carrier protein (R12193, EC 2.3.1.-). Catalysed by Kdo2-lipid IVA lauroyltransferase/acyltransferase: RGUI_0343.
Acyl-[acyl-carrier protein] <=> Acyl phosphate. Acyl-[acyl-carrier protein] + Orthophosphate <=> Acyl phosphate + Acyl-carrier protein (R12240, EC 2.3.1.274). Catalysed by phosphate acyltransferase: RGUI_0750.
(R)-Lipoate <=> Lipoylprotein. ATP + (R)-Lipoate + Glycine cleavage system H <=> Lipoylprotein + AMP + Diphosphate (R12433, EC 6.3.1.20). Catalysed by lipoate---protein ligase: RGUI_1287, RGUI_1564.
Dihydrolipoate <=> Dihydrolipoyl-AMP. ATP + Dihydrolipoate <=> Dihydrolipoyl-AMP + Diphosphate (R12434). Catalysed by lipoate---protein ligase: RGUI_1287, RGUI_1564.
(2R)-2-Hydroxy-4-(methylsulfanyl)butanoate <=> (2R)-4-(Dimethylsulfaniumyl)-2-hydroxybutanoate. S-Adenosyl-L-methionine + (2R)-2-Hydroxy-4-(methylsulfanyl)butanoate <=> S-Adenosyl-L-homocysteine + (2R)-4-(Dimethylsulfaniumyl)-2-hydroxybutanoate (R12666, EC 2.1.1.373). Catalysed by 2-hydroxy-4-(methylsulfanyl)butanoate S-methyltransferase: RGUI_3553.
Daidzin <=> Daidzein. Daidzin + H2O <=> Daidzein + beta-D-Glucose (R13051, EC 3.2.1.21). Catalysed by beta-glucosidase: RGUI_4300.
D-Cysteate <=> Pyruvate. D-Cysteate + H2O <=> Pyruvate + HSO3- + Ammonia (R13759). Catalysed by L-cysteate sulfo-lyase: RGUI_2479.
Acyl-[acyl-carrier protein] + Malonyl-[acyl-carrier protein] <=> 3-Oxoacyl-[acyl-carrier protein] + CO2 + Acyl-carrier protein (R02768, EC 2.3.1.179, 2.3.1.41). Catalysed by 3-oxoacyl-[acyl-carrier-protein] synthase I: RGUI_0559; 3-oxoacyl-[acyl-carrier-protein] synthase II: RGUI_0323.
Magnesium protoporphyrin monomethyl ester + S-Adenosyl-L-methionine + H2O <=> 13(1)-Hydroxy-magnesium-protoporphyrin IX 13-monomethyl ester + 5'-Deoxyadenosine + L-Methionine (R06268, EC 1.21.98.3). Catalysed by anaerobic magnesium-protoporphyrin IX monomethyl ester cyclase: RGUI_3999.
13(1)-Hydroxy-magnesium-protoporphyrin IX 13-monomethyl ester + S-Adenosyl-L-methionine <=> 13(1)-Oxo-magnesium-protoporphyrin IX 13-monomethyl ester + 5'-Deoxyadenosine + L-Methionine (R06269, EC 1.21.98.3). Catalysed by anaerobic magnesium-protoporphyrin IX monomethyl ester cyclase: RGUI_3999.
13(1)-Oxo-magnesium-protoporphyrin IX 13-monomethyl ester + S-Adenosyl-L-methionine <=> Divinylprotochlorophyllide + 5'-Deoxyadenosine + L-Methionine (R06270, EC 1.21.98.3). Catalysed by anaerobic magnesium-protoporphyrin IX monomethyl ester cyclase: RGUI_3999.

Other genes on the map
RGUI_1305: Cytochrome c oxidase subunit CcoN [K00404; EC 7.1.1.9]
RGUI_1304: Cytochrome c oxidase subunit CcoO [K00405]
RGUI_1302: Cytochrome c oxidase subunit CcoP [K00406]
RGUI_1303: Cytochrome c oxidase subunit CcoQ [K00407]
RGUI_2660: Ubiquinol-cytochrome C reductase iron-sulfur subunit [K00411; EC 7.1.1.8]
RGUI_2661: Ubiquinol--cytochrome c reductase, cytochrome B subunit [K00412]
RGUI_2662: ubiquinol cytochrome C oxidoreductase, cytochrome C1 subunit [K00413]
RGUI_2026: hypothetical protein [K00424; EC 7.1.1.7]
RGUI_0482: Lead, cadmium, zinc and mercury transporting ATPase [K01535; EC 7.1.2.1]
RGUI_2976: ATP synthase F0 sector subunit a [K02108]
RGUI_2978: ATP synthase B' chain [K02109]
RGUI_2979: ATP synthase F0 sector subunit b [K02109]
RGUI_2977: ATP synthase F0 sector subunit c [K02110]
RGUI_1411: ATP synthase alpha chain [K02111; EC 7.1.2.2, 7.2.2.1]
RGUI_1409: ATP synthase beta chain [K02112; EC 7.1.2.2, 7.2.2.1]
RGUI_1412: ATP synthase delta chain [K02113]
RGUI_1408: ATP synthase epsilon chain [K02114]
RGUI_1410: ATP synthase gamma chain [K02115]
RGUI_2847: V-type ATP synthase subunit A [K02117; EC 7.1.2.2, 7.2.2.1]
RGUI_2848: V-type ATP synthase subunit B [K02118]
RGUI_2849: hypothetical protein [K02120]
RGUI_2843: V-type ATP synthase subunit I [K02123]
RGUI_2844: V-type ATP synthase subunit K [K02124]
RGUI_1909: Cell division protein FtsI [K03587; EC 3.4.16.4]
RGUI_2290: Monofunctional biosynthetic peptidoglycan transglycosylase [K03814; EC 2.4.99.28]
RGUI_0976: NADH dehydrogenase [K03885; EC 1.6.5.9]
RGUI_1547: Penicillin-binding protein 1A [K05366; EC 2.4.99.28, 3.4.16.4]
RGUI_2951: Penicillin-binding protein 2 (PBP-2) [K05515; EC 3.4.16.4]
RGUI_1296: D-alanyl-D-alanine carboxypeptidase [K07258; EC 3.4.16.4]
RGUI_3777: D-alanyl-D-alanine carboxypeptidase [K07258; EC 3.4.16.4]
RGUI_3988: D-alanyl-D-alanine carboxypeptidase [K07259; EC 3.4.16.4, 3.4.21.-]
RGUI_0081: Sulfite dehydrogenase cytochrome subunit [K08738]
RGUI_1259: Cytochrome c2 [K08738]
RGUI_1975: Cytochrome c2 [K08738]
RGUI_2632: Cytochrome c2 [K08738]
RGUI_3706: WD domain/cytochrome c family protein [K08738]
RGUI_1935: Sterol binding protein [K24843]

Modules complete in this genome
Valine/isoleucine biosynthesis, pyruvate => valine / 2-oxobutanoate => isoleucine (M00019)
Serine biosynthesis, glycerate-3P => serine (M00020)
Cysteine biosynthesis, serine => cysteine (M00021)
Shikimate pathway, phosphoenolpyruvate + erythrose-4P => chorismate (M00022)
Tryptophan biosynthesis, chorismate => tryptophan (M00023)
Phenylalanine biosynthesis, chorismate => phenylpyruvate => phenylalanine (M00024)
C10-C20 isoprenoid biosynthesis, bacteria (M00364)
Ornithine biosynthesis, glutamate => ornithine (M00028)
Pyrimidine degradation, uracil => beta-alanine, thymine => 3-aminoisobutanoate (M00046)
De novo purine biosynthesis, PRPP + glutamine => IMP (M00048)
Adenine ribonucleotide biosynthesis, IMP => ADP,ATP (M00049)
Guanine ribonucleotide biosynthesis, IMP => GDP,GTP (M00050)
Pyrimidine ribonucleotide biosynthesis, UMP => UDP/UTP,CDP/CTP (M00052)
Cytochrome c oxidase, cbb3-type (M00156)
Ectoine biosynthesis, aspartate => ectoine (M00033)
Tyrosine biosynthesis, chorismate => arogenate => tyrosine (M00040)
beta-Oxidation, acyl-CoA synthesis (M00086)
C1-unit interconversion, prokaryotes (M00140)
Cytochrome bd ubiquinol oxidase (M00153)
NADH:quinone oxidoreductase, prokaryotes (M00144)
Succinate dehydrogenase, prokaryotes (M00149)
Citrate cycle, first carbon oxidation, oxaloacetate => 2-oxoglutarate (M00010)
Citrate cycle, second carbon oxidation, 2-oxoglutarate => oxaloacetate (M00011)
Glycolysis, core module involving three-carbon compounds (M00002)
Gluconeogenesis, oxaloacetate => fructose-6P (M00003)
PRPP biosynthesis, ribose-5P => PRPP (M00005)
Glycolysis (Embden-Meyerhof pathway), glucose => pyruvate (M00001)
NAD biosynthesis, aspartate => quinolinate => NAD (M00115)
Glutathione biosynthesis, glutamate => glutathione (M00118)
Pentose phosphate pathway, non-oxidative phase, fructose-6P => ribose-5P (M00007)
Entner-Doudoroff pathway, glucose-6P => glyceraldehyde-3P + pyruvate (M00008)
Citrate cycle (TCA cycle, Krebs cycle) (M00009)
Proline biosynthesis, glutamate => proline (M00015)
Lysine biosynthesis, succinyl-DAP pathway, aspartate => lysine (M00016)
Coenzyme A biosynthesis, pantothenate => CoA (M00120)
Ethylmalonyl pathway (M00373)
Cobalamin biosynthesis, cobyrinate a,c-diamide => cobalamin (M00122)
C5 isoprenoid biosynthesis, non-mevalonate pathway (M00096)
Lycopene biosynthesis, geranylgeranyl-PP => lycopene (M00097)
Propanoyl-CoA metabolism, propanoyl-CoA => succinyl-CoA (M00741)
Cytochrome bc1 complex respiratory unit (M00151)
UDP-Glc biosynthesis, Glc => UDP-Glc (M00549)
Glycine cleavage system (M00621)
Assimilatory nitrate reduction, nitrate => ammonia (M00531)
Sulfur oxidation, SOX system, thiosulfate => sulfate (M00595)
Isoleucine biosynthesis, threonine => 2-oxobutanoate => isoleucine (M00570)
F-type ATPase, prokaryotes and chloroplasts (M00157)
Leucine biosynthesis, 2-oxoisovalerate => 2-oxoisocaproate (M00432)
Fatty acid biosynthesis, initiation (M00082)
Fatty acid biosynthesis, elongation (M00083)
Pyruvate oxidation, pyruvate => acetyl-CoA (M00307)
Phosphatidylethanolamine (PE) biosynthesis, PA => PS => PE (M00093)
Reductive pentose phosphate cycle (Calvin cycle) (M00165)
CAM (Crassulacean acid metabolism), light (M00169)
Nitrogen fixation, nitrogen => ammonia (M00175)
Arginine biosynthesis, ornithine => arginine (M00844)
Glycogen biosynthesis, glucose-1P => glycogen/starch (M00854)
Lipoic acid biosynthesis, plants and bacteria, octanoyl-ACP => dihydrolipoyl-E2/H (M00881)
Molybdenum cofactor biosynthesis, GTP => molybdenum cofactor (M00880)
Proline degradation, proline => glutamate (M00970)
UDP-GlcNAc biosynthesis, prokaryotes, Fru-6P => UDP-GlcNAc (M00909)
Adenine ribonucleotide degradation, AMP => Urate (M00958)
Thiamine salvage pathway, HMP/HET => TMP (M00899)
UDP-MurNAc biosynthesis, Fru-6P => UDP-MurNAc (M00995)
Spirilloxanthin biosynthesis, bacteria, lycopene => spirilloxanthin (M01039)
UDP-GlcA/GalA biosynthesis, UDP-Glc => UDP-GlcA => UDP-GalA (M00999)
GDP-Man biosynthesis, Fru-6P => GDP-Man (M01000)
